One subsystem of Path2Models BMID000000142261, a genome-scale metabolic model of Chlamydia psittaci MN: 1 reaction and 1 gene.
The model assigns no subsystems; reactions are grouped by the KEGG pathway of their KEGG reaction, so a group may be only a fragment of its pathway. Arrows are two-way because the pipeline did not curate directions.

1. delta2-isopentenyl-diphosphate:tRNA isopentenyltransferase, EC 2.5.1.75, 2.5.1.8
   Dimethylallyl diphosphate + polynucleotide <=> diphosphate(3-) + tRNA containing 6-isopentenyladenosine  (intracellular)
   Genes: B599_0910

Subsystem: Zeatin biosynthesis